TCA cycle VIII (Chlamydia) in an organism or community that the file does not name
Subsystem of SRR22360819_bin.13 (ParkinsonLab/Chicken_microbiome), a genome-scale metabolic model of an organism or community that the file does not name. It holds 7 reactions and 2 genes.

- 2-Oxoglutarate + L-Aspartate <-> L-Glutamate + Oxaloacetate in the cytosol. L-Aspartate:2-oxoglutarate aminotransferase (EC 2.6.1.1), encoded by k141_131789_1378_2529 or k141_174212_25976_24801. KEGG R00355; MetaNetX MNXR96079.
- 2-Oxoglutarate + L-Phenylalanine <-> L-Glutamate + Phenylpyruvate in the cytosol. L-Phenylalanine:2-oxoglutarate aminotransferase (EC 2.6.1.1, 2.6.1.57, 2.6.1.27), encoded by k141_131789_1378_2529 or k141_174212_25976_24801. MetaNetX MNXR102631.
- 2-Oxoglutarate + L-Tyrosine <-> L-Glutamate + p-hydroxyphenylpyruvate in the cytosol. L-Tyrosine:2-oxoglutarate aminotransferase (EC 2.6.1.1), encoded by k141_131789_1378_2529 or k141_174212_25976_24801. KEGG R00734; MetaNetX MNXR105000.
- 2-Oxoglutarate + L-Cysteine <-> L-Glutamate + Mercaptopyruvate in the cytosol. L-Cysteine:2-oxoglutarate aminotransferase (EC 2.6.1.1), encoded by k141_131789_1378_2529 or k141_174212_25976_24801. KEGG R00895, R00896; MetaNetX MNXR96990.
- 2-Oxoglutarate + L-Cysteate <-> L-Glutamate + 3-Sulfopyruvate in the cytosol. L-Cysteate:2-oxoglutarate aminotransferase (EC 2.6.1.1), encoded by k141_131789_1378_2529 or k141_174212_25976_24801. KEGG R02433; MetaNetX MNXR95161.
- 2-Oxoglutarate + 3-Sulfinoalanine <-> L-Glutamate + 3-Sulfinopyruvate in the cytosol. 3-Sulfino-L-alanine:2-oxoglutarate aminotransferase (EC 2.6.1.1), encoded by k141_131789_1378_2529 or k141_174212_25976_24801. KEGG R02619; MetaNetX MNXR107620.
- 2-Oxoglutarate + (2S,4R)-2-amino-4-hydroxypentanedioate <-> L-Glutamate + (2R)-2-hydroxy-4-oxopentanedioate in the cytosol. L-erythro-4-Hydroxyglutamate:2-oxoglutarate aminotransferase (EC 2.6.1.1), encoded by k141_131789_1378_2529 or k141_174212_25976_24801.

Genes: k141_131789_1378_2529, k141_174212_25976_24801